BiGGr 562_17358: Reactions with no subsystem (part 3 of 4)
Organism: Escherichia coli (genome 562.17358)
578 reactions and 250 genes.

- O-acetyl-rhamanosyl-N-acetylglucosamyl-undecaprenyl diphosphate + UDP-alpha-D-glucose(2-) → Glucosyl-O-acetyl-rhamanosyl-N-acetylglucosamyl-undecaprenyl diphosphate + hydron + UDP(3-) in the cytosol. Glucosyltransferase I (LPS O16 antigen biosynthesis), encoded by GAP.
- Glucosyl-O-acetyl-rhamanosyl-N-acetylglucosamyl-undecaprenyl diphosphate + UDP-alpha-D-galactofuranose(2-) → Galactofuranosyl-glucosyl-O-acetyl-rhamanosyl-N-acetylglucosamyl-undecaprenyl diphosphate + hydron + UDP(3-) in the cytosol. Galactofuranosyltransferase (LPS O16 antigen biosynthesis), encoded by GAP.
- Galactofuranosyl-glucosyl-O-acetyl-rhamanosyl-N-acetylglucosamyl-undecaprenyl diphosphate + UDP-alpha-D-glucose(2-) → hydron + O16 antigen undecaprenyl diphosphate + UDP(3-) in the cytosol. Glucosyltransferase II (LPS O16 antigen biosynthesis), no gene assigned.
- Poly-?-1,6-N-acetyl-D-glucosamine + UDP(3-) ⇌ UDP-N-acetyl-alpha-D-glucosamine(2-) in the cytosol. Poly-?-1,6-N-acetyl-D-glucosamine synthase, encoded by GAP.
- H2O + Tetradecanoyl-phosphate (n-C14:0) → 2 hydron + phosphate + tetradecanoate in the cytosol. Acylphosphatase (C14:0), encoded by EEFDBINF_01029.
- PE(0:0/14:0) + ATP(4-) + tetradecanoate → adenosine 5'-monophosphate(2-) + Phosphatidylethanolamine (ditetradecanoyl, n-C14:0) + diphosphate(3-) in the cytosol. 2-acyl-glycerophospho-ethanolamine acyltransferase (n-C14:0), encoded by EEFDBINF_03444.
- 2-Acyl-sn-glycero-3-phosphoglycerol (n-C14:0) + ATP(4-) + tetradecanoate → adenosine 5'-monophosphate(2-) + Phosphatidylglycerol (ditetradecanoyl, n-C14:0) + diphosphate(3-) in the cytosol. 2-acyl-glycerophospho-glycerol acyltransferase (n-C14:0), encoded by EEFDBINF_03444.
- 2-Acyl-sn-glycero-3-phosphoglycerol (n-C14:0) + Phosphatidylglycerol (ditetradecanoyl, n-C14:0) → Acyl phosphatidylglycerol (n-C14:0) + sn-glycero-3-phosphoglycerol(1-) in the cytosol. Lysophospholipase L2 (acyltransferase, 2-acyl-glycerophosphoglycerol, n-C14:0), encoded by EEFDBINF_04589.
- PE(0:0/14:0) + Phosphatidylglycerol (ditetradecanoyl, n-C14:0) → Acyl phosphatidylglycerol (n-C14:0) + glycerophosphatidylethanolamine in the cytosol. Lysophospholipase L2 (acyltransferase, 2-acyl-glycerophosphoethanolamine, n-C14:0), encoded by EEFDBINF_04589.
- L-cysteine zwitterion + SufSE sulfur acceptor complex → L-alanine + SufSE with bound sulfur in the cytosol. SUF Cysteine desulfuration, encoded by EEFDBINF_01971 and EEFDBINF_01970.
- FADH2(2-) + 2 Ferrichrome → FAD + 2 iron(2+) + 2 Ferrichrome minus Fe(III) + 2 hydron in the cytosol. Ferrichrome reductase, no gene assigned.
- 2 Aerobactin + FADH2(2-) → 2 aerobactinate(3-) + FAD + 2 iron(2+) + 2 hydron in the cytosol. Aerobactin reductase, no gene assigned.
- FADH2(2-) + 2 Generic ferrioxamine-Fe-III → FAD + 2 iron(2+) + 2 Ferroxamine minus Fe(3) + 2 hydron in the cytosol. Ferroxamine reductase, encoded by EEFDBINF_05419.
- FADH2(2-) + 2 Fe(III)hydroxamate → FAD + 2 iron(2+) + 2 Fe(III)hydoxamate, unloaded + 2 hydron in the cytosol. Fe(III)hydroxamate reductase, no gene assigned.
- 2 Coprogen + FADH2(2-) → 2 Coprogen unloaded (no Fe(III)) + FAD + 2 iron(2+) + 2 hydron in the cytosol. Coprogen(Fe(III)) reductase, no gene assigned.
- FAD + palmitoyl-CoA(4-) ⇌ FADH2(2-) + (E)-hexadec-2-enoyl-CoA(4-) in the cytosol. Acyl-CoA dehydrogenase (hexadecanoyl-CoA), encoded by EEFDBINF_00244.
- FAD + stearoyl-CoA(4-) ⇌ FADH2(2-) + trans-2-octadecenoyl-CoA(4-) in the cytosol. Acyl-CoA dehydrogenase (octadecanoyl-CoA), encoded by EEFDBINF_00244.
- lauroyl-CoA(4-) + FAD ⇌ trans-dodec-2-enoyl-CoA(4-) + FADH2(2-) in the cytosol. Acyl-CoA dehydrogenase (dodecanoyl-CoA), encoded by EEFDBINF_00244.
- FAD + octanoyl-CoA(4-) ⇌ FADH2(2-) + trans-oct-2-enoyl-CoA(4-) in the cytosol. Acyl-CoA dehydrogenase (octanoyl-CoA), encoded by EEFDBINF_00244.
- FAD + hexanoyl-CoA(4-) ⇌ FADH2(2-) + trans-hex-2-enoyl-CoA(4-) in the cytosol. Acyl-CoA dehydrogenase (hexanoyl-CoA), encoded by EEFDBINF_00244.
- decanoyl-CoA(4-) + FAD ⇌ trans-dec-2-enoyl-CoA(4-) + FADH2(2-) in the cytosol. Acyl-CoA dehydrogenase (decanoyl-CoA), encoded by EEFDBINF_00244.
- FAD + myristoyl-CoA(4-) ⇌ FADH2(2-) + trans-tetradec-2-enoyl-CoA(4-) in the cytosol. Acyl-CoA dehydrogenase (tetradecanoyl-CoA), encoded by EEFDBINF_00244.
- crotonoyl-CoA(4-) + FADH2(2-) → butyryl-CoA(4-) + FAD in the cytosol. Acyl-CoA dehydrogenase (butanoyl-CoA), encoded by EEFDBINF_01987.
- butyryl-CoA(4-) + FAD → crotonoyl-CoA(4-) + FADH2(2-) in the cytosol. Acyl-CoA dehydrogenase (butanoyl-CoA), encoded by EEFDBINF_00244.
- H2O + Octadecanoyl-phosphate (n-C18:0) → 2 hydron + octadecanoate + phosphate in the cytosol. Acylphosphatase (C18:0), encoded by EEFDBINF_01029.
- 2-Acyl-sn-glycero-3-phosphoglycerol (n-C18:0) + ATP(4-) + octadecanoate → adenosine 5'-monophosphate(2-) + Phosphatidylglycerol (dioctadecanoyl, n-C18:0) + diphosphate(3-) in the cytosol. 2-acyl-glycerophospho-glycerol acyltransferase (n-C18:0), encoded by EEFDBINF_03444.
- CDP-1,2-ditetradec-7-enoylglycerol + sn-glycerol 3-phosphate(2-) → cytidine 5'-monophosphate(2-) + hydron + Phosphatidylglycerophosphate (ditetradec-7-enoyl, n-C14:1) in the cytosol. Phosphatidylglycerol synthase (n-C14:1), encoded by EEFDBINF_02315.
- H2O + Phosphatidylglycerophosphate (ditetradec-7-enoyl, n-C14:1) → Phosphatidylglycerol (ditetradec-7-enoyl, n-C14:1) + phosphate in the cytosol. Phosphatidylglycerol phosphate phosphatase (n-C14:1), encoded by EEFDBINF_00444 or EEFDBINF_01762.
- CDP-1,2-ditetradec-7-enoylglycerol + L-serine → cytidine 5'-monophosphate(2-) + hydron + Phosphatidylserine (ditetradec-7-enoyl, n-C14:1) in the cytosol. Phosphatidylserine syntase (n-C14:1), encoded by EEFDBINF_03178.
- CDP-1,2-dioctadecanoylglycerol + L-serine → cytidine 5'-monophosphate(2-) + hydron + Phosphatidylserine (dioctadecanoyl, n-C18:0) in the cytosol. Phosphatidylserine syntase (n-C18:0), encoded by EEFDBINF_03178.
- CDP-1,2-dioctadecanoylglycerol + H2O → cytidine 5'-monophosphate(2-) + 2 hydron + 1,2-dioctadecanoyl-sn-glycerol 3-phosphate in the cytosol. CDP-Diacylglycerol pyrophostatase (n-C18:0), encoded by EEFDBINF_04688.
- H2O + 1,2-dioctadecanoyl-sn-glycerol 3-phosphate → 1,2-dioctadecanoyl-sn-glycerol + phosphate in the cytosol. Phosphatidate phosphatase (n-C18:0), encoded by EEFDBINF_01762.
- 1,2-dioctadecanoyl-sn-glycerol + ATP(4-) → ADP(3-) + hydron + 1,2-dioctadecanoyl-sn-glycerol 3-phosphate in the cytosol. Diacylglycerol kinase (n-C18:0), encoded by EEFDBINF_04885.
- CDP-1,2-ditetradecanoylglycerol + H2O → cytidine 5'-monophosphate(2-) + 2 hydron + 1,2-dimyrsitoylphosphatidate(2-) in the cytosol. CDP-Diacylglycerol pyrophostatase (n-C14:0), encoded by EEFDBINF_04688.
- CDP-1,2-ditetradecanoylglycerol + sn-glycerol 3-phosphate(2-) → cytidine 5'-monophosphate(2-) + hydron + Phosphatidylglycerophosphate (ditetradecanoyl, n-C14:0) in the cytosol. Phosphatidylglycerol synthase (n-C14:0), encoded by EEFDBINF_02315.
- H2O + Phosphatidylglycerophosphate (ditetradecanoyl, n-C14:0) → Phosphatidylglycerol (ditetradecanoyl, n-C14:0) + phosphate in the cytosol. Phosphatidylglycerol phosphate phosphatase (n-C14:0), encoded by EEFDBINF_00444 or EEFDBINF_01762.
- lipid X(2-) + UDP-2,3-bis(3-hydroxytetradecanoyl)glucosamine → hydron + 2,3,2',3'-tetrakis(3-hydroxytetradecanoyl)-alpha-D-glucosaminyl-1,6-beta-D-glucosamine 1-phosphate(2-) + UDP(3-) in the cytosol. Lipid A disaccaride synthase, encoded by EEFDBINF_00179.
- (R)-3-Hydroxytetradecanoyl-[acyl-carrier protein] → H2O + Trans-Tetradec-2-enoyl-[acyl-carrier protein] in the cytosol. 3-hydroxyacyl-[acyl-carrier-protein] dehydratase (n-C14:0), encoded by EEFDBINF_01015 or EEFDBINF_00177.
- CDP-1,2-dioctadec-11-enoylglycerol + sn-glycerol 3-phosphate(2-) → cytidine 5'-monophosphate(2-) + hydron + Phosphatidylglycerophosphate (dioctadec-11-enoyl, n-C18:1) in the cytosol. Phosphatidylglycerol synthase (n-C18:1), encoded by EEFDBINF_02315.
- H2O + Phosphatidylglycerophosphate (dioctadec-11-enoyl, n-C18:1) → Phosphatidylglycerol (dioctadec-11-enoyl, n-C18:1) + phosphate in the cytosol. Phosphatidylglycerol phosphate phosphatase (n-C18:1), encoded by EEFDBINF_01762 or EEFDBINF_00444.
- 2-Acyl-sn-glycero-3-phosphoglycerol (n-C18:1) + Phosphatidylglycerol (dioctadec-11-enoyl, n-C18:1) → Acyl phosphatidylglycerol (n-C18:1) + sn-glycero-3-phosphoglycerol(1-) in the cytosol. Lysophospholipase L2 (acyltransferase, 2-acyl-glycerophosphoglycerol, n-C18:1), encoded by EEFDBINF_04589.
- 2-Acyl-sn-glycero-3-phosphoethanolamine (n-C18:1) + Phosphatidylglycerol (dioctadec-11-enoyl, n-C18:1) → Acyl phosphatidylglycerol (n-C18:1) + glycerophosphatidylethanolamine in the cytosol. Lysophospholipase L2 (acyltransferase, 2-acyl-glycerophosphoethanolamine, n-C18:1), encoded by EEFDBINF_04589.
- 2 (S)-S-adenosyl-L-methionine + Phosphatidylglycerol (dioctadec-11-enoyl, n-C18:1) → 2 S-adenosyl-L-homocysteine zwitterion + Cyclopropane phosphatidylglycerol (dioctadec-11,12-cyclo-anoyl, n-C18:0 cyclo) + 2 hydron in the cytosol. Cyclopropane fatty acid synthase (Phosphatidylglycerol, n-C18:0), encoded by EEFDBINF_01953.
- CDP-1,2-dioctadec-11-enoylglycerol + L-serine → cytidine 5'-monophosphate(2-) + hydron + Phosphatidylserine (dioctadec-11-enoyl, n-C18:1) in the cytosol. Phosphatidylserine syntase (n-C18:1), encoded by EEFDBINF_03178.
- GDP(3-) + Glutaredoxin (reduced) → dGDP(3-) + Glutaredoxin (oxidized) + H2O in the cytosol. Ribonucleoside-diphosphate reductase (GDP) (glutaredoxin), encoded by (EEFDBINF_00910 and EEFDBINF_03268 and EEFDBINF_03269) or (EEFDBINF_03268 and EEFDBINF_03269 and EEFDBINF_01237) or (EEFDBINF_03268 and EEFDBINF_03269 and EEFDBINF_01945) or (EEFDBINF_03268 and EEFDBINF_03269 and EEFDBINF_04339).
- CDP-1,2-dihexadec-9-enoylglycerol + L-serine → cytidine 5'-monophosphate(2-) + hydron + Phosphatidylserine (dihexadec-9-enoyl, n-C16:1) in the cytosol. Phosphatidylserine syntase (n-C16:1), encoded by EEFDBINF_03178.
- CDP-1,2-dihexadec-9-enoylglycerol + sn-glycerol 3-phosphate(2-) → cytidine 5'-monophosphate(2-) + hydron + Phosphatidylglycerophosphate (dihexadec-9-enoyl, n-C16:1) in the cytosol. Phosphatidylglycerol synthase (n-C16:1), encoded by EEFDBINF_02315.
- H2O + Phosphatidylglycerophosphate (dihexadec-9-enoyl, n-C16:1) → Phosphatidylglycerol (dihexadec-9-enoyl, n-C16:1) + phosphate in the cytosol. Phosphatidylglycerol phosphate phosphatase (n-C16:1), encoded by EEFDBINF_00444 or EEFDBINF_01762.
- butane-1-sulfonate + FMNH2(2-) + dioxygen → butanal + FMN + H2O + hydron + sulfite in the cytosol. FMNH2-dependent monooxygenase (butanesulfonate), encoded by EEFDBINF_00996.
- 2 Fe(III)hydroxamate + FMNH2(2-) → 2 iron(2+) + 2 Fe(III)hydoxamate, unloaded + FMN + 2 hydron in the cytosol. Fe(III)hydroxamate reductase, no gene assigned.
- FMNH2(2-) + dioxygen + sulfonatoacetate → FMN + glyoxylate + H2O + hydron + sulfite in the cytosol. FMNH2-dependent monooxygenase (sulfoacetate), encoded by EEFDBINF_00996.
- 2 Ferrichrome + FMNH2(2-) → 2 iron(2+) + 2 Ferrichrome minus Fe(III) + FMN + 2 hydron in the cytosol. Ferrichrome reductase, no gene assigned.
- 2 Aerobactin + FMNH2(2-) → 2 aerobactinate(3-) + 2 iron(2+) + FMN + 2 hydron in the cytosol. Aerobactin reductase, no gene assigned.
- 2 Generic ferrioxamine-Fe-III + FMNH2(2-) → 2 iron(2+) + 2 Ferroxamine minus Fe(3) + FMN + 2 hydron in the cytosol. Ferroxamine reductase, encoded by EEFDBINF_05419.
- 2 Fe-enterobactin + FMNH2(2-) → 2 enterobactin + 2 iron(2+) + FMN + 2 hydron in the cytosol. Fe-enterobactin reduction (Fe(III)-unloading), no gene assigned.
- FMNH2(2-) + methanesulfonate + dioxygen → formaldehyde + FMN + H2O + hydron + sulfite in the cytosol. FMNH2-dependent monooxygenase (methanesulfonate), encoded by EEFDBINF_00996.
- 2 Coprogen + FMNH2(2-) → 2 Coprogen unloaded (no Fe(III)) + 2 iron(2+) + FMN + 2 hydron in the cytosol. Coprogen(Fe(III)) reductase, no gene assigned.
- Dihydroneopterin ⇌ 2-amino-6-(hydroxymethyl)-7,8-dihydropteridin-4-ol + (Z)-1,2-ethenediol in the cytosol. Dihydroneopterin aldolase reversible, encoded by EEFDBINF_03779.
- CDP-1,2-didodecanoylglycerol + H2O → cytidine 5'-monophosphate(2-) + 2 hydron + 1,2-didodecanoyl-sn-glycerol 3-phosphate in the cytosol. CDP-Diacylglycerol pyrophostatase (n-C12:0), encoded by EEFDBINF_04688.
- CDP-1,2-didodecanoylglycerol + L-serine → cytidine 5'-monophosphate(2-) + hydron + Phosphatidylserine (didodecanoyl, n-C12:0) in the cytosol. Phosphatidylserine syntase (n-C12:0), encoded by EEFDBINF_03178.
- sn-glycerol 3-phosphate(2-) + Octadecanoyl-phosphate (n-C18:1) → 1-octadec-11-enoyl-sn-glycerol 3-phosphate + hydron + phosphate in the cytosol. Acyl-phosphate:glycerol-3-phosphate acyltransferase (C18:1), encoded by EEFDBINF_03780.
- H2O + Octadecanoyl-phosphate (n-C18:1) → 2 hydron + oleate + phosphate in the cytosol. Acylphosphatase (C18:1), encoded by EEFDBINF_01029.
- 2-Acyl-sn-glycero-3-phosphoglycerol (n-C18:1) + ATP(4-) + oleate → adenosine 5'-monophosphate(2-) + Phosphatidylglycerol (dioctadec-11-enoyl, n-C18:1) + diphosphate(3-) in the cytosol. 2-acyl-glycerophospho-glycerol acyltransferase (n-C18:1), encoded by EEFDBINF_03444.
- 2-Acyl-sn-glycero-3-phosphoethanolamine (n-C18:1) + ATP(4-) + oleate → adenosine 5'-monophosphate(2-) + Phosphatidylethanolamine (dioctadec-11-enoyl, n-C18:1) + diphosphate(3-) in the cytosol. 2-acyl-glycerophospho-ethanolamine acyltransferase (n-C18:1), encoded by EEFDBINF_03444.
- L-methionine (S)-S-oxide + Reduced thioredoxin → H2O + L-methionine + Oxidized thioredoxin in the cytosol. L-methionine-S-oxide reductase, encoded by (EEFDBINF_03175 and EEFDBINF_05300) or (EEFDBINF_04541 and EEFDBINF_05300) or (EEFDBINF_04276 and EEFDBINF_03175) or (EEFDBINF_04276 and EEFDBINF_04541).
- L-methionine (R)-S-oxide + Reduced thioredoxin → H2O + L-methionine + Oxidized thioredoxin in the cytosol. L-methionine-R-sulfoxide reductase, encoded by (EEFDBINF_03175 and EEFDBINF_02099) or (EEFDBINF_04541 and EEFDBINF_02099) or (EEFDBINF_02153 and EEFDBINF_04541) or (EEFDBINF_02153 and EEFDBINF_03175).
- GDP(3-) + Reduced thioredoxin → dGDP(3-) + H2O + Oxidized thioredoxin in the cytosol. Ribonucleoside-diphosphate reductase (GDP), encoded by (EEFDBINF_04541 and EEFDBINF_02725 and EEFDBINF_02726) or (EEFDBINF_03175 and EEFDBINF_02725 and EEFDBINF_02726).
- hydrogen peroxide + Reduced thioredoxin → 2 H2O + Oxidized thioredoxin in the cytosol. Hydrogen peroxide reductase (thioredoxin), encoded by (EEFDBINF_04541 and EEFDBINF_03070) or EEFDBINF_02003 or (EEFDBINF_03175 and EEFDBINF_03070).
- Fused thiol:disulfide interchange protein (oxidized) + Reduced thioredoxin → Fused thiol:disulfide interchange protein (reduced) + Oxidized thioredoxin in the cytosol. DsbD reductase, encoded by (EEFDBINF_03175 and EEFDBINF_05047) or (EEFDBINF_04541 and EEFDBINF_05047).
- 2-trans,6-trans-farnesyl diphosphate(3-) + H2O + ferroheme b(2-) → ferroheme o(2-) + diphosphate(3-) in the cytosol. Heme O synthase, encoded by EEFDBINF_00457.
- chorismate(2-) → isochorismate(2-) in the cytosol. isochorismate synthase, encoded by EEFDBINF_00620.
- 7,8-dihydroneopterin 3'-phosphate(2-) + H2O → Dihydroneopterin + phosphate in the cytosol. Dihydroneopterin monophosphate dephosphorylase, no gene assigned.
- Dihydroneopterin ⇌ 7,8-dihydromonapterin in the cytosol. Dihydroneopterin epimerase, encoded by EEFDBINF_03779.
- hydrogen cyanide + Thiosulfate → hydron + sulfite + thiocyanate in the cytosol. Cyanide sulfurtransferase, encoded by EEFDBINF_04137 or EEFDBINF_03261 or EEFDBINF_03112.
- GDP-alpha-D-mannose(2-) → Ecoli_panGEMs__gdpofuc_DUP1 + H2O in the cytosol. GDP-D-mannose dehydratase, encoded by EEFDBINF_02526.
- Ecoli_panGEMs__gdpofuc_DUP1 → GDP-4-dehydro-6-deoxy-alpha-D-mannose(2-) in the cytosol. GDP-4-dehydro-6-deoxy-D-mannose epimerase, encoded by GAP.
- L-glutamine + H2O → L-glutamate(1-) + ammonium in the cytosol. glutaminase, encoded by EEFDBINF_00517 or EEFDBINF_01534.
- dTDP-4-dehydro-6-deoxy-alpha-D-glucose(2-) + L-glutamate(1-) → 2-oxoglutarate(2-) + DTDP-4-amino-4,6-dideoxy-D-galactose in the cytosol. DTDP-4-amino-4,6-dideoxy-D-glucose transaminase, encoded by EEFDBINF_04551.
- L-ascorbate-6-phosphate + H2O → 3-dehydro-L-gulonate 6-phosphate + hydron in the cytosol. L-ascorbate 6-phosphate lactonase, encoded by EEFDBINF_05105.
- H2O + hydrogenphosphite → dihydrogen + phosphate in the periplasm. Phosphonate hydrogenase (periplasm), encoded by EEFDBINF_00411.
- hydrogen cyanide + Thiosulfate → hydron + sulfite + thiocyanate in the periplasm. Cyanide sulfurtransferase (periplasmic), encoded by EEFDBINF_01731.
- 2 hydron + 2 superoxide → hydrogen peroxide + dioxygen in the periplasm. superoxide dismutase (EC 1.15.1.1), encoded by EEFDBINF_01937.
- Core oligosaccharide lipid A + hydron + hexadecanoate → H2O + Hepta-acylated core oligosaccharide lipid A (E. coli) in the extracellular space. Core oligosaccharide lipid A:hexadecanoate transferase (n-C16:0) (extracellular membrane), encoded by EEFDBINF_00650.
- hydron + hexadecanoate + (Kdo)2-lipid A(6-) (E. coli) → H2O + Hepta-acylated KDO(2)-lipid (A) in the extracellular space. Lipid A:hexadecanoate transferase (n-C16:0) (extracellular membrane), encoded by EEFDBINF_00650.
- 2 alpha-D-FucNAc4-(1->4)-beta-D-ManNAcA-(1->4)-D-GlcNAc-undecaprenyl diphosphate(3-) → (enterobacterial common antigen)x2 undecaprenyl-diphosphate + hydron + ditrans,polycis-undecaprenyl diphosphate(3-) in the periplasm. Enterobacterial common antigen polymerase (periplasm), encoded by EEFDBINF_04545 and EEFDBINF_04554.
- (enterobacterial common antigen)x2 undecaprenyl-diphosphate + alpha-D-FucNAc4-(1->4)-beta-D-ManNAcA-(1->4)-D-GlcNAc-undecaprenyl diphosphate(3-) → (enterobacterial common antigen)x3 undecaprenyl-diphosphate + hydron + ditrans,polycis-undecaprenyl diphosphate(3-) in the periplasm. Enterobacterial common antigen polymerase (periplasm), encoded by EEFDBINF_04545 and EEFDBINF_04554.
- (enterobacterial common antigen)x3 undecaprenyl-diphosphate + alpha-D-FucNAc4-(1->4)-beta-D-ManNAcA-(1->4)-D-GlcNAc-undecaprenyl diphosphate(3-) → (enterobacterial common antigen)x4 undecaprenyl-diphosphate + hydron + ditrans,polycis-undecaprenyl diphosphate(3-) in the periplasm. Enterobacterial common antigen polymerase (periplasm), encoded by EEFDBINF_04545 and EEFDBINF_04554.
- Core oligosaccharide lipid A + (enterobacterial common antigen)x4 undecaprenyl-diphosphate → (enterobacterial common antigen)x4 core oligosaccharide lipid A + hydron + ditrans,polycis-undecaprenyl diphosphate(3-) in the periplasm. Enterobacterial common antigen (x4) O-antigen ligase (periplasm), encoded by GAP.
- Core oligosaccharide lipid A + ditrans,polycis-undecaprenyl diphosphate(3-) → Core oligosaccharide lipid A diphosphate + ditrans,polycis-undecaprenyl phosphate(2-) in the periplasm. Lipid A core kinase (periplasm), encoded by EEFDBINF_02657.
- 2 Fe(III)hydroxamate + 1,5-dihydroriboflavin → 2 iron(2+) + 2 Fe(III)hydoxamate, unloaded + 2 hydron + riboflavin in the cytosol. Fe(III)hydroxamate reductase, no gene assigned.
- 2 Fe-enterobactin + 1,5-dihydroriboflavin → 2 enterobactin + 2 iron(2+) + 2 hydron + riboflavin in the cytosol. Fe-enterobactin reduction (Fe(III)-unloading), no gene assigned.
- Core oligosaccharide lipid A + Undecaprenyl phosphate-4-amino-4-deoxy-L-arabinose → 4-Amino-4-deoxy-L-arabinose modified core oligosaccharide lipid A + ditrans,polycis-undecaprenyl phosphate(2-) in the periplasm. 4-amino-4-deoxy-L-arabinotransferase (LPS lipid A modification, periplasmic face of membrane)), encoded by EEFDBINF_02745.
- N-Acetyl-D-glucosamine(anhydrous)N-Acetylmuramyl-tetrapeptide + H2O → L-alanine-D-glutamate-meso-2,6-diaminoheptanedioate-D-alanine + N-Acetyl-D-glucosamine(anhydrous)N-Acetylmuramic acid in the cytosol. N-Acetyl-D-glucosamine(anhydrous)N-Acetylmuramyl-tetrapeptide amidase, encoded by EEFDBINF_00104.
- L-alanine-D-glutamate-meso-2,6-diaminoheptanedioate-D-alanine + H2O → L-alanine-D-glutamate-meso-2,6-diaminoheptanedioate + D-alanine in the cytosol. Tetrapeptide L,D-carboxypeptidase, encoded by EEFDBINF_01414.
- L-alanine-D-glutamate-meso-2,6-diaminoheptanedioate + H2O → meso-2,6-diaminopimelic acid dizwitterion + L-alanyl-D-glutamate(1-) in the cytosol. L-alanyl-gamma-D-glutamyl-meso-diaminopimelate hydrolase, encoded by EEFDBINF_01711.
- L-alanine-D-glutamate-meso-2,6-diaminoheptanedioate + ATP(4-) + UDP-N-acetyl-alpha-D-muramate(3-) → ADP(3-) + hydron + phosphate + UDP-N-acetyl-alpha-D-muramoyl-L-alanyl-D-gamma-glutamyl-meso-2,6-diaminoheptanedioate(4-) in the cytosol. UDP-N-acetylmuramate:L-alanyl-gamma-D-glutamyl-meso-diaminopimelate ligase, encoded by EEFDBINF_05312.
- D-alanine + FAD + H2O → FADH2(2-) + ammonium + pyruvate in the cytosol. D-Amino acid dehydrogenase, encoded by EEFDBINF_01410.
- L-alanine-D-glutamate-meso-2,6-diaminoheptanedioate-D-alanine + ATP(4-) + UDP-N-acetyl-alpha-D-muramate(3-) → ADP(3-) + hydron + phosphate + UDP-N-acetylmuramoyl-L-alanyl-D-gamma-glutamyl-meso-2,6-diaminopimelate-D-alanine in the cytosol. UDP-N-acetylmuramate:L-alanyl-gamma-D-glutamyl-meso-diaminopimelate-D-alanine ligase, encoded by EEFDBINF_05312.
- H2O + UDP-N-acetylmuramoyl-L-alanyl-D-gamma-glutamyl-meso-2,6-diaminopimelate-D-alanine → D-alanine + UDP-N-acetyl-alpha-D-muramoyl-L-alanyl-D-gamma-glutamyl-meso-2,6-diaminoheptanedioate(4-) in the cytosol. UDP-N-acetylmuramoyl-L-alanyl-D-gamma-glutamyl-meso-2,6-diaminopimelate-D-alanine L,D-carboxypeptidase, encoded by EEFDBINF_01414.
- N-Acetyl-D-glucosamine(anhydrous)N-Acetylmuramic acid + H2O → N-acetyl-D-glucosamine + 1,6-anhydro-N-acetyl-beta-muramate in the cytosol. N-Acetyl-D-glucosamine(anhydrous)N-Acetylmuramyl beta -1,4-N-acetylglucosaminidase, encoded by EEFDBINF_01279.
- 2,3-diaminopropionate + H2O → 2 ammonium + pyruvate in the cytosol. 2,3-diaminopropionate amonnia lyase, encoded by EEFDBINF_03511.
- 2 Aerobactin + 1,5-dihydroriboflavin → 2 aerobactinate(3-) + 2 iron(2+) + 2 hydron + riboflavin in the cytosol. Aerobactin reductase, no gene assigned.
- 2 Generic ferrioxamine-Fe-III + 1,5-dihydroriboflavin → 2 iron(2+) + 2 Ferroxamine minus Fe(3) + 2 hydron + riboflavin in the cytosol. Ferroxamine reductase, encoded by EEFDBINF_05419.
- 2 Ferrichrome + 1,5-dihydroriboflavin → 2 iron(2+) + 2 Ferrichrome minus Fe(III) + 2 hydron + riboflavin in the cytosol. Ferrichrome reductase, no gene assigned.
- 2 Coprogen + 1,5-dihydroriboflavin → 2 Coprogen unloaded (no Fe(III)) + 2 iron(2+) + 2 hydron + riboflavin in the cytosol. Coprogen(Fe(III)) reductase, no gene assigned.
- 1,4-alpha-D-glucan → Maltohexaose in the cytosol. Alpha-amylase, encoded by EEFDBINF_02330.
- 1,4-alpha-D-glucan → Maltohexaose in the periplasm. Alpha-amylase (periplasm), encoded by EEFDBINF_04296.
- N-Acetyl-D-glucosamine(anhydrous)N-Acetylmuramyl-tetrapeptide + H2O → D-alanine + N-Acetyl-D-glucosamine(anhydrous)N-Acetylmuramyl-tripeptide in the cytosol. N-Acetyl-D-glucosamine(anhydrous)N-Acetylmuramyl-tetrapeptide L,D-carboxypeptidase, encoded by EEFDBINF_01414.
- N-Acetyl-D-glucosamine(anhydrous)N-Acetylmuramyl-tripeptide + H2O → L-alanine-D-glutamate-meso-2,6-diaminoheptanedioate + N-Acetyl-D-glucosamine(anhydrous)N-Acetylmuramic acid in the cytosol. N-Acetyl-D-glucosamine(anhydrous)N-Acetylmuramyl-tripeptide amidase, encoded by EEFDBINF_00104.
- N-Acetyl-D-glucosamine(anhydrous)N-Acetylmuramyl-tripeptide + H2O → N-acetyl-D-glucosamine + 1,6-anhydrous-N-Acetylmuramyl-tripeptide in the cytosol. N-Acetyl-D-glucosamine(anhydrous)N-Acetylmuramyl-tripeptide beta -1,4-N-acetylglucosaminidase, encoded by EEFDBINF_01279.
- 1,6-anhydrous-N-Acetylmuramyl-tripeptide + H2O → L-alanine-D-glutamate-meso-2,6-diaminoheptanedioate + 1,6-anhydro-N-acetyl-beta-muramate in the cytosol. Anhydrous-N-Acetylmuramyl-tripeptide amidase, encoded by EEFDBINF_00104.
- ATP(4-) + H2O + selanide → adenosine 5'-monophosphate(2-) + phosphate + Selenophosphate in the cytosol. Selenophosphate synthase, encoded by EEFDBINF_02093.
- Ecoli_panGEMs__C16638 + H2O + Selenophosphate → 2 phosphate + Ecoli_panGEMs__sectrna in the cytosol. selenophosphate:O-phospho-L-seryl-tRNASec selenium transferase, encoded by EEFDBINF_04316.
- ditrans,polycis-undecaprenyl phosphate(2-) + UDP-4-deoxy-4-formamido-beta-L-arabinopyranose(2-) → Undecaprenyl phosphate-4-amino-4-formyl-L-arabinose + UDP(3-) in the cytosol. Undecaprenyl phosphate-L-Ara4FN transferase, encoded by EEFDBINF_02742.
- H2O + Undecaprenyl phosphate-4-amino-4-formyl-L-arabinose → formate + Undecaprenyl phosphate-4-amino-4-deoxy-L-arabinose in the cytosol. Undecaprenyl phosphate-L-Ara4FN formylase, encoded by EEFDBINF_02744.
- ADP-L-glycero-beta-D-manno-heptose(2-) + heptosyl-(KDO)2-lipid A(6-) → ADP(3-) + hydron + Heptosyl-heptosyl-kdo2-lipidA in the cytosol. Heptosyltransferase II (LPS core synthesis), encoded by EEFDBINF_04349.
- ATP(4-) + Heptosyl-heptosyl-kdo2-lipidA → ADP(3-) + hydron + Phospho-heptosyl-heptosyl-kdo2-lipidA in the cytosol. LPS heptose kinase I (LPS core synthesis), encoded by EEFDBINF_04356.
- ADP-L-glycero-beta-D-manno-heptose(2-) + Phospho-heptosyl-heptosyl-kdo2-lipidA → ADP(3-) + hydron + Heptosyl-phospho-heptosyl-heptosyl-kdo2-lipidA in the cytosol. Heptosyltransferase III (LPS core synthesis), encoded by EEFDBINF_04358.
- ATP(4-) + Heptosyl-phospho-heptosyl-heptosyl-kdo2-lipidA → ADP(3-) + hydron + Phospho-heptosyl-phospho-heptosyl-heptosyl-kdo2-lipidA in the cytosol. LPS heptose kinase II (LPS core synthesis), encoded by GAP.
- CMP-3-deoxy-beta-D-manno-octulosonate(2-) + Phospho-heptosyl-phospho-heptosyl-heptosyl-kdo2-lipidA → cytidine 5'-monophosphate(2-) + hydron + Kdo-phospho-heptosyl-phospho-heptosyl-heptosyl-kdo2-lipidA in the cytosol. 3-deoxy-D-manno-octulosonic acid transferase III (LPS core biosynthesis), encoded by GAP.
- dTDP-6-deoxy-beta-L-mannose(2-) + Kdo-phospho-heptosyl-phospho-heptosyl-heptosyl-kdo2-lipidA → dTDP(3-) + hydron + Inner core oligosaccharide lipid A (E coli) in the cytosol. Rhamnosyltransferase I (LPS core biosynthesis), encoded by GAP.
- Inner core oligosaccharide lipid A (E coli) + UDP-alpha-D-glucose(2-) → Glucosyl-inner core oligosaccharide lipid A + hydron + UDP(3-) in the cytosol. Glucosyltransferase I (LPS core synthesis), encoded by EEFDBINF_04357.
- Glucosyl-inner core oligosaccharide lipid A + UDP-alpha-D-glucose(2-) → Galactosyl-glucosyl-inner core oligosaccharide lipid A + hydron + UDP(3-) in the cytosol. Galactosyltransferase I (LPS core synthesis), encoded by GAP.
- Galactosyl-glucosyl-inner core oligosaccharide lipid A + UDP-alpha-D-glucose(2-) → Glucosyl-galactosyl-glucosyl-inner core oligosaccharide lipid A + hydron + UDP(3-) in the cytosol. Glucosyltransferase II (LPS core synthesis), encoded by GAP.
- Glucosyl-galactosyl-glucosyl-inner core oligosaccharide lipid A + UDP-alpha-D-glucose(2-) → Glucosyl-glucosyl-galactosyl-glucosyl-inner core oligosaccharide lipid A + hydron + UDP(3-) in the cytosol. Glucosyltransferase III (LPS core synthesis), encoded by GAP.
- ADP-L-glycero-beta-D-manno-heptose(2-) + Glucosyl-glucosyl-galactosyl-glucosyl-inner core oligosaccharide lipid A → ADP(3-) + Core oligosaccharide lipid A + hydron in the cytosol. Heptosyltransferase IV (LPS core synthesis), encoded by GAP.
- ATP(4-) + H2O → ADP(3-) + hydron + phosphate in the cytosol. ATP maintenance requirement, encoded by EEFDBINF_00677 or EEFDBINF_05074.
- ATP(4-) + 2-formamido-N(1)-(5-O-phosphonato-beta-D-ribosyl)acetamidine → ADP(3-) + 5-amino-1-(5-phospho-D-ribosyl)imidazole + 2 hydron + phosphate in the cytosol. Phosphoribosylaminoimidazole synthase, encoded by EEFDBINF_03089.
- 5-amino-1-(5-phospho-D-ribosyl)imidazole + ATP(4-) + hydrogencarbonate → 5-carboxylatoamino-1-(5-O-phosphonato-D-ribosyl)imidazole(3-) + ADP(3-) + hydron + phosphate in the cytosol. Phosphoribosylaminoimidazole carboxylase, encoded by EEFDBINF_00550.
- H2O + Phosphatidylethanolamine (ditetradecanoyl, n-C14:0) → PE(0:0/14:0) + hydron + tetradecanoate in the periplasm. Phospholipase A1 (phosphatidylethanolamine, n-C14:0) (periplasm), encoded by EEFDBINF_04585.
- H2O + Phosphatidylethanolamine (dihexadec-9enoyl, n-C16:1) → 2-Acyl-sn-glycero-3-phosphoethanolamine (n-C16:1) + hydron + palmitoleate in the periplasm. Phospholipase A1 (phosphatidylethanolamine, n-C16:1) (periplasm), encoded by EEFDBINF_04585.
- 2-Acyl-sn-glycero-3-phosphoglycerol (n-C16:1) + H2O → sn-glycero-3-phosphoglycerol(1-) + hydron + palmitoleate in the cytosol. Lysophospholipase L2 (2-acylglycerophosphoglycerol, n-C16:1), encoded by EEFDBINF_04589.
- 2-Acyl-sn-glycero-3-phosphoglycerol (n-C18:1) + H2O → sn-glycero-3-phosphoglycerol(1-) + hydron + oleate in the cytosol. Lysophospholipase L2 (2-acylglycerophosphoglycerol, n-C18:1), encoded by EEFDBINF_04589.
- 2-Acyl-sn-glycero-3-phosphoethanolamine (n-C14:1) + H2O → glycerophosphatidylethanolamine + hydron + myristoleate in the cytosol. Lysophospholipase L2 (2-acylglycerophosphoethanolamine, n-C14:1), encoded by EEFDBINF_04589.
- 2-Acyl-sn-glycero-3-phosphoethanolamine (n-C16:1) + H2O → glycerophosphatidylethanolamine + hydron + palmitoleate in the cytosol. Lysophospholipase L2 (2-acylglycerophosphoethanolamine, n-C16:1), encoded by EEFDBINF_04589.
- 2-Acyl-sn-glycero-3-phosphoethanolamine (n-C18:1) + H2O → glycerophosphatidylethanolamine + hydron + oleate in the cytosol. Lysophospholipase L2 (2-acylglycerophosphoethanolamine, n-C18:1), encoded by EEFDBINF_04589.
- 2-Acyl-sn-glycero-3-phosphoglycerol (n-C18:0) + H2O → sn-glycero-3-phosphoglycerol(1-) + hydron + octadecanoate in the cytosol. Lysophospholipase L2 (2-acylglycerophosphoglycerol, n-C18:0), encoded by EEFDBINF_04589.
- 2-Acyl-sn-glycero-3-phosphoglycerol (n-C14:1) + H2O → sn-glycero-3-phosphoglycerol(1-) + hydron + myristoleate in the cytosol. Lysophospholipase L2 (2-acylglycerophosphoglycerol, n-C14:1), encoded by EEFDBINF_04589.
- H2O + Phosphatidylethanolamine (didodecanoyl, n-C12:0) → 2-Acyl-sn-glycero-3-phosphoethanolamine (n-C12:0) + dodecanoate + hydron in the periplasm. Phospholipase A1 (phosphatidylethanolamine, n-C12:0) (periplasm), encoded by EEFDBINF_04585.
- Applipoprotein + 1,2-dihexadecanoyl-sn-glycero-3-phosphoethanolamine zwitterion → 2-hexadecanoyl-sn-glycero-3-phosphoethanolamine zwitterion + Lipoprotein in the periplasm. Apolipoprotein N-acyltransferase (phosphatidylethanolamine, periplasm), encoded by EEFDBINF_01968 and EEFDBINF_00684.
- H2O + Phosphatidylethanolamine (dioctadec-11-enoyl, n-C18:1) → 2-Acyl-sn-glycero-3-phosphoethanolamine (n-C18:1) + hydron + oleate in the periplasm. Phospholipase A1 (phosphatidylethanolamine, n-C18:1) (periplasm), encoded by EEFDBINF_04585.
- H2O + Phosphatidylglycerophosphate (ditetradecanoyl, n-C14:0) → Phosphatidylglycerol (ditetradecanoyl, n-C14:0) + phosphate in the periplasm. Phosphatidylglycerol phosphate phosphatase (periplasm, n-C14:0), encoded by EEFDBINF_00444 or EEFDBINF_01762.
- H2O + Phosphatidylglycerol (ditetradecanoyl, n-C14:0) → 2-Acyl-sn-glycero-3-phosphoglycerol (n-C14:0) + hydron + tetradecanoate in the periplasm. Phospholipase A1 (phosphatidylglycerol, n-C14:0) (periplasm), encoded by EEFDBINF_04585.
- H2O + Phosphatidylglycerol (ditetradecanoyl, n-C14:0) → 1-tetradecanoyl-sn-glycero-3-phospho-(1'-sn-glycerol)(1-) + hydron + tetradecanoate in the periplasm. Phospholipase A2 (phosphatidylglycerol, n-C14:0) (periplasm), encoded by EEFDBINF_04585.
- 2 Phosphatidylglycerol (ditetradecanoyl, n-C14:0) ⇌ Cardiolipin (tetratetradecanoyl, n-C14:0) + glycerol in the periplasm. Cardiolipin synthase (periplasmic, n-C14:0), encoded by EEFDBINF_01475 or EEFDBINF_00850.
- Cardiolipin (tetratetradecanoyl, n-C14:0) + H2O → hydron + 1,2-dimyrsitoylphosphatidate(2-) + Phosphatidylglycerol (ditetradecanoyl, n-C14:0) in the periplasm. Cardiolipin hydrolase (periplasm, n-C14:0), no gene assigned.
- H2O + 1,2-dimyrsitoylphosphatidate(2-) → 1-tetradecanoyl-sn-glycerol 3-phosphate + hydron + tetradecanoate in the periplasm. Phospholipase A2 (phosphatidate, n-C14:0) (periplasm), encoded by EEFDBINF_04585.
- 1-tetradecanoyl-sn-glycerol 3-phosphate + H2O → sn-glycerol 3-phosphate(2-) + hydron + tetradecanoate in the periplasm. Lysophospholipase L1 (2-acylglycerophosphotidate, n-C14:0) (periplasm), encoded by EEFDBINF_00526.
- H2O + 1,2-dimyrsitoylphosphatidate(2-) → 2-tetradecanoyl-sn-glycerol 3-phosphate + tetradecanoate in the periplasm. Phospholipase A1 (phosphatidate, n-C14:0) (periplasm), encoded by EEFDBINF_04585.
- 2 Phosphatidylglycerol (dioctadecanoyl, n-C18:0) ⇌ Cardiolipin (tetraoctadecanoyl, n-C18:0) + glycerol in the periplasm. Cardiolipin synthase (periplasmic, n-C18:0), encoded by EEFDBINF_01475 or EEFDBINF_00850.
- Cardiolipin (tetraoctadecanoyl, n-C18:0) + H2O → hydron + 1,2-dioctadecanoyl-sn-glycerol 3-phosphate + Phosphatidylglycerol (dioctadecanoyl, n-C18:0) in the periplasm. Cardiolipin hydrolase (periplasm, n-C18:0), no gene assigned.
- H2O + 1,2-dioctadecanoyl-sn-glycerol 3-phosphate → 1,2-dioctadecanoyl-sn-glycerol + phosphate in the periplasm. Phosphatidate phosphatase (periplasmic, n-C18:0), encoded by EEFDBINF_01762.
- H2O + 1,2-dioctadecanoyl-sn-glycerol 3-phosphate → 1-stearoyl-sn-glycero-3-phosphate(2-) + hydron + octadecanoate in the periplasm. Phospholipase A2 (phosphatidate, n-C18:0) (periplasm), encoded by EEFDBINF_04585.
- H2O + 1,2-dioctadecanoyl-sn-glycerol 3-phosphate → 2-octadecanoyl-sn-glycerol 3-phosphate + octadecanoate in the periplasm. Phospholipase A1 (phosphatidate, n-C18:0) (periplasm), encoded by EEFDBINF_04585.
- H2O + Phosphatidylglycerol (dioctadecanoyl, n-C18:0) → 2-Acyl-sn-glycero-3-phosphoglycerol (n-C18:0) + hydron + octadecanoate in the periplasm. Phospholipase A1 (phosphatidylglycerol, n-C18:0) (periplasm), encoded by EEFDBINF_04585.
- H2O + Phosphatidylglycerol (dioctadecanoyl, n-C18:0) → 1-octadecanoyl-sn-glycero-3-phospho-(1'-sn-glycerol)(1-) + hydron + octadecanoate in the periplasm. Phospholipase A2 (phosphatidylglycerol, n-C18:0) (periplasm), encoded by EEFDBINF_04585.
- 2 Phosphatidylglycerol (dioctadec-11-enoyl, n-C18:1) ⇌ Cardiolipin (tetraoctadec-11-enoyl, n-C18:1) + glycerol in the periplasm. Cardiolipin synthase (periplasmic, n-C18:1), encoded by EEFDBINF_01475 or EEFDBINF_00850.
- Cardiolipin (tetraoctadec-11-enoyl, n-C18:1) + H2O → hydron + 1,2-dioctadec-11-enoyl-sn-glycerol 3-phosphate + Phosphatidylglycerol (dioctadec-11-enoyl, n-C18:1) in the periplasm. Cardiolipin hydrolase (periplasm, n-C18:1), no gene assigned.
- H2O + 1,2-dioctadec-11-enoyl-sn-glycerol 3-phosphate → 2-octadec-11-enoyl-sn-glycerol 3-phosphate + oleate in the periplasm. Phospholipase A1 (phosphatidate, n-C18:1) (periplasm), encoded by EEFDBINF_04585.
- H2O + 1,2-dioctadec-11-enoyl-sn-glycerol 3-phosphate → 1-octadec-11-enoyl-sn-glycerol 3-phosphate + hydron + oleate in the periplasm. Phospholipase A2 (phosphatidate, n-C18:1) (periplasm), encoded by EEFDBINF_04585.